Model Exported from COBRA Toolbox (emilpaulitz/PCM): Nucleotide metabolism
Organism: an organism or community that the file does not name
75 reactions and 13 genes.

1. N6-(1,2-dicarboxyethyl)AMP AMP-lyase (fumarate-forming), EC 4.3.2.2
   adenylo-succinate + 1.83415 prot_G00353 => Adenosine 5-monophosphate + Fumarate  (chloroplast)
   Genes: ATTanz_1_1G41250

2. ATP:AMP phosphotransferase, EC 2.7.4.3
   Adenosine 5-monophosphate + Adenosine 5-triphosphate + 0.0174092 prot_G01388 => 2 Adenosine 5-diphosphate  (chloroplast)
   Genes: ATTanz_1_5G36430

3. ATP:AMP phosphotransferase (reversible), EC 2.7.4.3
   2 Adenosine 5-diphosphate + 0.0174092 prot_G01388 => Adenosine 5-monophosphate + Adenosine 5-triphosphate  (chloroplast)
   Genes: ATTanz_1_5G36430

4. AMP aminohydrolase, EC 3.5.4.17, 3.5.4.6
   Adenosine 5-monophosphate + H2O, water + H+, proton + 0.447034 prot_standard => Inosine 5-Monophosphate + Ammonia  (chloroplast)
   Note: Evidence and GPR from Uniprot or BRENDA

5. IMP:NAD+ oxidoreductase, EC 1.1.1.205
   H2O, water + H+, proton + Inosine 5-Monophosphate + NAD+ + 0.447034 prot_standard => NADH + Xanthosine 5'-phosphate  (chloroplast)
   Note: Evidence and GPR from Uniprot or BRENDA

6. IMP:NAD+ oxidoreductase (reversible), EC 1.1.1.205
   NADH + Xanthosine 5'-phosphate + 0.447034 prot_standard => H2O, water + H+, proton + Inosine 5-Monophosphate + NAD+  (chloroplast)
   Note: Evidence and GPR from Uniprot or BRENDA

7. ATP pyrophosphohydrolase, EC 3.1.4.1, 3.6.1.8, 3.6.1.9
   H2O, water + Adenosine 5-triphosphate + 0.447034 prot_standard => Adenosine 5-monophosphate + Diphosphate, Pyrophosphate + H+, proton  (chloroplast)

8. adenosine 5'-monophosphate phosphohydrolase, EC 3.1.3.5
   Adenosine 5-monophosphate + H2O, water + 0.447034 prot_standard => Orthophosphate + Adenosine  (chloroplast)
   Note: Evidence and GPR from Uniprot or BRENDA

9. ATP:adenosine 5'-phosphotransferase, EC 2.7.1.20
   Adenosine 5-triphosphate + Adenosine + 0.447034 prot_standard => Adenosine 5-monophosphate + Adenosine 5-diphosphate + H+, proton  (chloroplast)
   Note: Evidence and GPR from Uniprot or BRENDA

10. AMP:diphosphate phospho-D-ribosyltransferase, EC 2.4.2.7
   Adenosine 5-monophosphate + Diphosphate, Pyrophosphate + 0.0271564 prot_P31166 => Adenine + 5-Phosphoribosyl 1-pyrophosphate  (chloroplast)
   Genes: At1g27450

11. AMP:diphosphate phospho-D-ribosyltransferase (reversible), EC 2.4.2.7
   Adenine + 5-Phosphoribosyl 1-pyrophosphate + 0.785876 prot_P31166 => Adenosine 5-monophosphate + Diphosphate, Pyrophosphate  (chloroplast)
   Genes: At1g27450

12. UMP:diphosphate phospho-alpha-D-ribosyltransferase, EC 2.4.2.9
   Diphosphate, Pyrophosphate + Uridine 5-phosphate + 1.46607 prot_Q9M336 => 5-Phosphoribosyl 1-pyrophosphate + Uracil  (chloroplast)
   Genes: At3g53900

13. UMP:diphosphate phospho-alpha-D-ribosyltransferase (reversible), EC 2.4.2.9
   5-Phosphoribosyl 1-pyrophosphate + Uracil + 1.46607 prot_Q9M336 => Diphosphate, Pyrophosphate + Uridine 5-phosphate  (chloroplast)
   Genes: At3g53900

14. ATP:UMP phosphotransferase, EC 2.7.4.14, 2.7.4.22
   Adenosine 5-triphosphate + Uridine 5-phosphate + 1.17539 prot_Q9LSA9 => Adenosine 5-diphosphate + Uridine diphosphate  (chloroplast)
   Genes: At3g18680

15. ATP:UMP phosphotransferase (reversible), EC 2.7.4.14, 2.7.4.22
   Adenosine 5-diphosphate + Uridine diphosphate + 1.17539 prot_Q9LSA9 => Adenosine 5-triphosphate + Uridine 5-phosphate  (chloroplast)
   Genes: At3g18680

16. ATP:UDP phosphotransferase, EC 2.7.4.6
   Adenosine 5-triphosphate + Uridine diphosphate + 0.00284732 prot_G01281 => Adenosine 5-diphosphate + Uridine triphosphate  (chloroplast)
   Genes: ATTanz_1_5G62780

17. ATP:GMP phosphotransferase (reversible), EC 2.7.4.8
   Adenosine 5-diphosphate + 2 H+, proton + Guanosine diphosphate + 0.126103 prot_Q94JM2 => Adenosine 5-triphosphate + GMP  (chloroplast)
   Genes: At3g06200
   Note: Imported from aragem model, gpr from Uniprot

18. ATP:GDP phosphotransferase, EC 2.7.4.6
   Adenosine 5-triphosphate + Guanosine diphosphate + 0.00284732 prot_G01281 => Adenosine 5-diphosphate + Guanosine triphosphate  (chloroplast)
   Genes: ATTanz_1_5G62780

19. ATP:CMP phosphotransferase (reversible), EC 2.7.4.14, 2.7.4.25
   Adenosine 5-diphosphate + CDP + 0.447034 prot_standard => Adenosine 5-triphosphate + Cytidine 5-monophosphate  (chloroplast)
   Note: Imported from aragem model, gpr from Uniprot

20. ATP:GMP phosphotransferase, EC 2.7.4.8
   Adenosine 5-triphosphate + GMP + 0.126103 prot_Q94JM2 => Adenosine 5-diphosphate + 2 H+, proton + Guanosine diphosphate  (chloroplast)
   Genes: At3g06200
   Note: Imported from aragem model, gpr from Uniprot

21. ATP:IDP phosphotransferase (reversible), EC 2.7.4.6
   Adenosine 5-diphosphate + ITP + 0.00284732 prot_G01281 => Adenosine 5-triphosphate + H+, proton + IDP  (chloroplast)
   Genes: ATTanz_1_5G62780

22. ATP:CMP phosphotransferase, EC 2.7.4.14, 2.7.4.25
   Adenosine 5-triphosphate + Cytidine 5-monophosphate + 0.447034 prot_standard => Adenosine 5-diphosphate + CDP  (chloroplast)
   Note: Imported from aragem model, gpr from Uniprot

23. 2'-deoxyadenosine 5'-diphosphate:oxidized-thioredoxin 2'-oxidoreductase, EC 1.17.4.1
   Adenosine 5-diphosphate + Thioredoxin + 0.447034 prot_standard => H2O, water + dADP + Thioredoxin disulfide  (chloroplast)
   Note: Evidence and GPR from Uniprot or BRENDA

24. GTP phosphohydrolase, EC 3.6.1.5, 3.6.5.1, 3.6.5.2, 3.6.5.3
   H2O, water + Guanosine triphosphate + 0.447034 prot_standard => Orthophosphate + H+, proton + Guanosine diphosphate  (chloroplast)
   Note: Imported from aragem model, gpr from Uniprot

25. ATP:IDP phosphotransferase, EC 2.7.4.6
   Adenosine 5-triphosphate + H+, proton + IDP + 0.00284732 prot_G01281 => Adenosine 5-diphosphate + ITP  (chloroplast)
   Genes: ATTanz_1_5G62780

26. ATP:dTDP phosphotransferase (reversible), EC 2.7.4.6
   Adenosine 5-diphosphate + dTTP + 0.00342846 prot_O49203 => Adenosine 5-triphosphate + H+, proton + dTDP  (chloroplast)
   Genes: At4g11010

27. ATP:cytidine 5'-phosphotransferase, EC 2.7.1.213, 2.7.1.48
   Adenosine 5-triphosphate + Cytidine + 0.0537798 prot_Q9LK34 => Adenosine 5-diphosphate + H+, proton + Cytidine 5-monophosphate  (chloroplast)
   Genes: At3g27190
   Note: Imported from aragem model, gpr from Uniprot

28. ATP:dTDP phosphotransferase (reversible), EC 2.7.4.6
   Adenosine 5-diphosphate + dTTP + 0.00343365 prot_Q8LAH8 => Adenosine 5-triphosphate + H+, proton + dTDP  (chloroplast)
   Genes: At4g23900

29. ATP:cytidine 5'-phosphotransferase, EC 2.7.1.213, 2.7.1.48
   Adenosine 5-triphosphate + Cytidine + 0.053998 prot_Q9FKS0 => Adenosine 5-diphosphate + H+, proton + Cytidine 5-monophosphate  (chloroplast)
   Genes: At5g40870
   Note: Imported from aragem model, gpr from Uniprot

30. ATP:dTDP phosphotransferase (reversible), EC 2.7.4.6
   Adenosine 5-diphosphate + dTTP + 0.00340394 prot_O64903 => Adenosine 5-triphosphate + H+, proton + dTDP  (chloroplast)
   Genes: At5g63310

31. ATP:CDP phosphotransferase, EC 2.7.4.6
   Adenosine 5-triphosphate + CDP + 0.00284732 prot_G01281 => Adenosine 5-diphosphate + Cytidine triphosphate  (chloroplast)
   Genes: ATTanz_1_5G62780

32. ATP:dCDP phosphotransferase (reversible), EC 2.7.4.6
   Adenosine 5-diphosphate + dCTP + 0.00342846 prot_O49203 => Adenosine 5-triphosphate + H+, proton + dCDP  (chloroplast)
   Genes: At4g11010

33. ATP:uridine 5'-phosphotransferase, EC 2.7.1.213, 2.7.1.48
   Adenosine 5-triphosphate + Uridine + 0.0537798 prot_Q9LK34 => Adenosine 5-diphosphate + H+, proton + Uridine 5-phosphate  (chloroplast)
   Genes: At3g27190
   Note: Imported from aragem model, gpr from Uniprot

34. ATP:dCDP phosphotransferase (reversible), EC 2.7.4.6
   Adenosine 5-diphosphate + dCTP + 0.00343365 prot_Q8LAH8 => Adenosine 5-triphosphate + H+, proton + dCDP  (chloroplast)
   Genes: At4g23900

35. ATP:uridine 5'-phosphotransferase, EC 2.7.1.213, 2.7.1.48
   Adenosine 5-triphosphate + Uridine + 0.053998 prot_Q9FKS0 => Adenosine 5-diphosphate + H+, proton + Uridine 5-phosphate  (chloroplast)
   Genes: At5g40870
   Note: Imported from aragem model, gpr from Uniprot

36. ATP:dCDP phosphotransferase (reversible), EC 2.7.4.6
   Adenosine 5-diphosphate + dCTP + 0.00340394 prot_O64903 => Adenosine 5-triphosphate + H+, proton + dCDP  (chloroplast)
   Genes: At5g63310

37. ATP:dADP phosphotransferase, EC 2.7.4.6
   Adenosine 5-triphosphate + dADP + 0.00284732 prot_G01281 => Adenosine 5-diphosphate + dATP  (chloroplast)
   Genes: ATTanz_1_5G62780

38. ATP:dUDP phosphotransferase (reversible), EC 2.7.4.6
   Adenosine 5-diphosphate + dUTP + 0.00342846 prot_O49203 => Adenosine 5-triphosphate + dUDP  (chloroplast)
   Genes: At4g11010

39. ATP:guanosine 5'-phosphotransferase, EC 2.7.1.73
   Adenosine 5-triphosphate + H+, proton + Guanosine + 0.447034 prot_standard => Adenosine 5-diphosphate + GMP  (chloroplast)
   Note: Evidence and GPR from Uniprot or BRENDA

40. ATP:dUDP phosphotransferase (reversible), EC 2.7.4.6
   Adenosine 5-diphosphate + dUTP + 0.00343365 prot_Q8LAH8 => Adenosine 5-triphosphate + dUDP  (chloroplast)
   Genes: At4g23900

41. xanthosine-5'-phosphate:ammonia ligase (AMP-forming), EC 6.3.5.2
   Adenosine 5-triphosphate + Xanthosine 5'-phosphate + Ammonia + 0.447034 prot_standard => Adenosine 5-monophosphate + Diphosphate, Pyrophosphate + 2 H+, proton + GMP  (chloroplast)
   Note: Evidence and GPR from Uniprot or BRENDA

42. dCMP aminohydrolase, EC 3.5.4.12
   H2O, water + H+, proton + dCMP + 0.447034 prot_standard => dUMP + Ammonia  (chloroplast)
   Note: Evidence and GPR from Uniprot or BRENDA

43. 5,10-methylenetetrahydrofolate,NADPH:dUMP C-methyltransferase, EC 2.1.1.148
   NADPH + H+, proton + 5,10-Methylenetetrahydrofolate + dUMP + 0.447034 prot_standard => NADP+ + 5,6,7,8-Tetrahydrofolate + dTMP  (chloroplast)
   Note: Evidence and GPR from Uniprot or BRENDA

44. ATP:dTMP phosphotransferase, EC 2.7.4.12, 2.7.4.9
   Adenosine 5-triphosphate + H+, proton + dTMP + 0.447034 prot_standard => Adenosine 5-diphosphate + dTDP  (chloroplast)
   Note: Imported from aragem model, gpr from Uniprot

45. ATP:dUDP phosphotransferase (reversible), EC 2.7.4.6
   Adenosine 5-diphosphate + dUTP + 0.00340394 prot_O64903 => Adenosine 5-triphosphate + dUDP  (chloroplast)
   Genes: At5g63310

46. xanthosine-5'-phosphate:L-glutamine amido-ligase (AMP-forming), EC 6.3.5.2
   H2O, water + Adenosine 5-triphosphate + Glutamine + Xanthosine 5'-phosphate + 0.447034 prot_standard => Adenosine 5-monophosphate + Diphosphate, Pyrophosphate + Glutamate + 2 H+, proton + GMP  (chloroplast)
   Note: Evidence and GPR from Uniprot or BRENDA

47. ATP:dGDP phosphotransferase, EC 2.7.4.6
   Adenosine 5-triphosphate + H+, proton + dGDP + 0.00342846 prot_O49203 => Adenosine 5-diphosphate + dGTP  (chloroplast)
   Genes: At4g11010

48. ATP:dGDP phosphotransferase, EC 2.7.4.6
   Adenosine 5-triphosphate + H+, proton + dGDP + 0.00343365 prot_Q8LAH8 => Adenosine 5-diphosphate + dGTP  (chloroplast)
   Genes: At4g23900

49. ATP:dGDP phosphotransferase, EC 2.7.4.6
   Adenosine 5-triphosphate + H+, proton + dGDP + 0.00340394 prot_O64903 => Adenosine 5-diphosphate + dGTP  (chloroplast)
   Genes: At5g63310

50. cytidine aminohydrolase, EC 3.5.4.5
   H2O, water + H+, proton + Cytidine + 0.447034 prot_standard => Uridine + Ammonia  (chloroplast)
   Note: Evidence and GPR from Uniprot or BRENDA

51. GTP:uridine 5'-phosphotransferase, EC 2.7.1.48
   Uridine + Guanosine triphosphate + 4.70573 prot_Q9LK34 => H+, proton + Uridine 5-phosphate + Guanosine diphosphate  (chloroplast)
   Genes: At3g27190
   Note: Imported from aragem model, gpr from Uniprot

52. 2'-deoxyguanosine 5'-diphosphate:oxidized-thioredoxin 2'-oxidoreductase, EC 1.17.4.1
   3 H+, proton + Thioredoxin + Guanosine diphosphate + 0.447034 prot_standard => H2O, water + Thioredoxin disulfide + dGDP  (chloroplast)
   Note: Evidence and GPR from Uniprot or BRENDA

53. cytidine-5'-monophosphate phosphohydrolase, EC 3.1.3.5, 3.1.3.91
   H2O, water + Cytidine 5-monophosphate + 0.447034 prot_standard => Orthophosphate + Cytidine  (chloroplast)
   Note: Evidence and GPR from Uniprot or BRENDA

54. GTP:cytidine 5'-phosphotransferase, EC 2.7.1.48
   Cytidine + Guanosine triphosphate + 4.70573 prot_Q9LK34 => H+, proton + Cytidine 5-monophosphate + Guanosine diphosphate  (chloroplast)
   Genes: At3g27190
   Note: Imported from aragem model, gpr from Uniprot

55. 2'-deoxycytidine diphosphate:oxidized-thioredoxin 2'-oxidoreductase, EC 1.17.4.1
   3 H+, proton + CDP + Thioredoxin + 0.447034 prot_standard => H2O, water + Thioredoxin disulfide + dCDP  (chloroplast)
   Note: Evidence and GPR from Uniprot or BRENDA

56. uridine 5'-monophosphate phosphohydrolase, EC 3.1.3.5
   H2O, water + Uridine 5-phosphate + 0.447034 prot_standard => Orthophosphate + Uridine  (chloroplast)
   Note: Evidence and GPR from Uniprot or BRENDA

57. GTP:uridine 5'-phosphotransferase, EC 2.7.1.48
   Uridine + Guanosine triphosphate + 4.72483 prot_Q9FKS0 => H+, proton + Uridine 5-phosphate + Guanosine diphosphate  (chloroplast)
   Genes: At5g40870
   Note: Imported from aragem model, gpr from Uniprot

58. ATP:dTDP phosphotransferase, EC 2.7.4.6
   Adenosine 5-triphosphate + H+, proton + dTDP + 0.0486281 prot_O49203 => Adenosine 5-diphosphate + dTTP  (chloroplast)
   Genes: At4g11010

59. ATP:dTDP phosphotransferase, EC 2.7.4.6
   Adenosine 5-triphosphate + H+, proton + dTDP + 0.0487018 prot_Q8LAH8 => Adenosine 5-diphosphate + dTTP  (chloroplast)
   Genes: At4g23900

60. ATP:dTDP phosphotransferase, EC 2.7.4.6
   Adenosine 5-triphosphate + H+, proton + dTDP + 0.0482804 prot_O64903 => Adenosine 5-diphosphate + dTTP  (chloroplast)
   Genes: At5g63310

61. ATP:deoxyuridine 5'-phosphotransferase, EC 2.7.1.145, 2.7.1.21
   Adenosine 5-triphosphate + H+, proton + Deoxyuridine + 0.447034 prot_standard => Adenosine 5-diphosphate + dUMP  (chloroplast)
   Note: Imported from aragem model, gpr from Uniprot

62. dUTP nucleotidohydrolase, EC 3.6.1.23
   H2O, water + H+, proton + dUTP + 0.447034 prot_standard => Diphosphate, Pyrophosphate + dUMP  (chloroplast)
   Note: Evidence and GPR from Uniprot or BRENDA

63. ATP:dCDP phosphotransferase, EC 2.7.4.6
   Adenosine 5-triphosphate + H+, proton + dCDP + 0.0674371 prot_O49203 => Adenosine 5-diphosphate + dCTP  (chloroplast)
   Genes: At4g11010

64. dCTP aminohydrolase, EC 3.5.4.13
   H2O, water + dCTP + 0.447034 prot_standard => 3 H+, proton + dUTP + Ammonia  (chloroplast)
   Note: Evidence and GPR from Uniprot or BRENDA

65. ATP:dCDP phosphotransferase, EC 2.7.4.6
   Adenosine 5-triphosphate + H+, proton + dCDP + 0.0675393 prot_Q8LAH8 => Adenosine 5-diphosphate + dCTP  (chloroplast)
   Genes: At4g23900

66. ATP:dCDP phosphotransferase, EC 2.7.4.6
   Adenosine 5-triphosphate + H+, proton + dCDP + 0.0669549 prot_O64903 => Adenosine 5-diphosphate + dCTP  (chloroplast)
   Genes: At5g63310

67. deoxycytidine aminohydrolase, EC 3.5.4.5
   H2O, water + H+, proton + Deoxycytidine + 0.447034 prot_standard => Deoxyuridine + Ammonia  (chloroplast)
   Note: Evidence and GPR from Uniprot or BRENDA

68. UTP:formate 2'-oxidoreductase, EC 1.1.98.6
   Formate + Uridine triphosphate + H+, proton + 0.447034 prot_standard => H2O, water + dUTP + CO2, carbon dioxide  (chloroplast)
   Note: Evidence and GPR from Uniprot or BRENDA

69. guanosine 5'-monophosphate phosphohydrolase, EC 3.1.3.5
   H2O, water + GMP + 0.447034 prot_standard => Orthophosphate + 2 H+, proton + Guanosine  (chloroplast)
   Note: Evidence and GPR from Uniprot or BRENDA

70. GTP:cytidine 5'-phosphotransferase, EC 2.7.1.48
   Cytidine + Guanosine triphosphate + 4.72483 prot_Q9FKS0 => H+, proton + Cytidine 5-monophosphate + Guanosine diphosphate  (chloroplast)
   Genes: At5g40870
   Note: Imported from aragem model, gpr from Uniprot

71. ATP:dUDP phosphotransferase, EC 2.7.4.6
   Adenosine 5-triphosphate + dUDP + 0.00342846 prot_O49203 => Adenosine 5-diphosphate + dUTP  (chloroplast)
   Genes: At4g11010

72. ATP:dUDP phosphotransferase, EC 2.7.4.6
   Adenosine 5-triphosphate + dUDP + 0.00343365 prot_Q8LAH8 => Adenosine 5-diphosphate + dUTP  (chloroplast)
   Genes: At4g23900

73. ATP:dUDP phosphotransferase, EC 2.7.4.6
   Adenosine 5-triphosphate + dUDP + 0.00340394 prot_O64903 => Adenosine 5-diphosphate + dUTP  (chloroplast)
   Genes: At5g63310

74. 2'-deoxyuridine 5'-diphosphate:oxidized-thioredoxin 2'-oxidoreductase, EC 1.17.4.1
   Uridine diphosphate + Thioredoxin + 0.447034 prot_standard => H2O, water + Thioredoxin disulfide + dUDP  (chloroplast)
   Note: Evidence and GPR from Uniprot or BRENDA

75. N6-(1,2-dicarboxyethyl)AMP AMP-lyase (fumarate-forming), EC 4.3.2.2
   adenylo-succinate + 1.85381 prot_G01018 => Adenosine 5-monophosphate + Fumarate  (chloroplast)
   Genes: ATTanz_1_4G25880

Genes: ATTanz_1_5G36430, ATTanz_1_5G62780, At3g18680, At1g27450, At3g06200, At3g27190, At5g40870, At3g53900, ATTanz_1_1G41250, ATTanz_1_4G25880, At4g11010, At4g23900, At5g63310